Cardiolipin Biosynthesis CL(14:0/18:2(9Z,12Z)/18:3(6Z,9Z,12Z)/18:3(6Z,9Z,12Z)) (SMP0083199, PW084217)

Organism: Caenorhabditis elegans
Category: Metabolic

Summary:
Cardiolipin (CL) is an important component of the inner mitochondrial membrane where it constitutes about 20% of the total lipid composition. It is essential for the optimal function of numerous enzymes that are involved in mitochondrial energy metabolism (Wikipedia). Cardiolipin biosynthesis occurs mainly in the mitochondria, but there also exists an alternative synthesis route for CDP-diacylglycerol that takes place in the endoplasmic reticulum. This second route may supplement this pathway. All membrane-localized enzymes are coloured dark green in the image. First, dihydroxyacetone phosphate (or glycerone phosphate) from glycolysis is used by the cytosolic enzyme glycerol-3-phosphate dehydrogenase [NAD(+)] to synthesize sn-glycerol 3-phosphate. Second, the mitochondrial outer membrane enzyme glycerol-3-phosphate acyltransferase esterifies an acyl-group to the sn-1 position of sn-glycerol 3-phosphate to form 1-acyl-sn-glycerol 3-phosphate (lysophosphatidic acid or LPA). Third, the enzyme 1-acyl-sn-glycerol-3-phosphate acyltransferase converts LPA into phosphatidic acid (PA or 1,2-diacyl-sn-glycerol 3-phosphate) by esterifying an acyl-group to the sn-2 position of the glycerol backbone. PA is then transferred to the inner mitochondrial membrane to continue cardiolipin synthesis. Fourth, magnesium-dependent phosphatidate cytidylyltransferase catalyzes the conversion of PA into CDP-diacylglycerol. Fifth, CDP-diacylglycerol--glycerol-3-phosphate 3-phosphatidyltransferase synthesizes phosphatidylglycerophosphate (PGP). Sixth, phosphatidylglycerophosphatase and protein-tyrosine phosphatase dephosphorylates PGP to form phosphatidylglycerol (PG). Last, cardiolipin synthase catalyzes the synthesis of cardiolipin by transferring a phosphatidyl group from a second CDP-diacylglycerol to PG.

Reactions and transport:
1. NADH + Dihydroxyacetone phosphate + Hydrogen Ion => NAD + Glycerol 3-phosphate; catalysed by Glycerol-3-phosphate dehydrogenase [NAD(+)], cytoplasmic (gpdh-2)
2. Tetradecanoyl-CoA + Glycerol 3-phosphate => Coenzyme A + LPA(14:0/0:0); catalysed by Probable glycerol-3-phosphate acyltransferase, mitochondrial (acl-6)
3. Linoleoyl-CoA + LPA(14:0/0:0) => Coenzyme A + PA(14:0/18:2(9Z,12Z)); catalysed by Putative 1-acyl-sn-glycerol-3-phosphate acyltransferase acl-1 (acl-1)
4. Transport: PA(14:0/18:2(9Z,12Z)) [Mitochondrial Outer Membrane] => PA(14:0/18:2(9Z,12Z)) [Mitochondrial Inner Membrane]
5. Cytidine triphosphate + PA(14:0/18:2(9Z,12Z)) => CDP-DG(14:0/18:2(9Z,12Z)) + Pyrophosphate; catalysed by Phosphatidate cytidylyltransferase (cdgs-1); EC 2.7.7.41
6. CDP-DG(14:0/18:2(9Z,12Z)) + Glycerol 3-phosphate => PGP(14:0/18:2(9Z,12Z)) + Cytidine monophosphate; catalysed by CDP-diacylglycerol--glycerol-3-phosphate 3-phosphatidyltransferase (pgs-1); EC 2.7.8.5
7. PGP(14:0/18:2(9Z,12Z)) + Water => PG(14:0/18:2(9Z,12Z)) + Phosphate; catalysed by Uncharacterized protein (F13D11.3)
8. CDP-DG(18:3(6Z,9Z,12Z)/18:3(6Z,9Z,12Z)) + PG(14:0/18:2(9Z,12Z)) => Cytidine monophosphate + CL(14:0/18:2(9Z,12Z)/18:3(6Z,9Z,12Z)/18:3(6Z,9Z,12Z)); catalysed by Probable cardiolipin synthase (CMP-forming) (crls-1)

Linked pathways:
Glycolysis via Dihydroxyacetone phosphate

Proteins:
Probable glycerol-3-phosphate dehydrogenase 2 (gpdh-2, P34517); Probable cardiolipin synthase (CMP-forming) (crls-1, O01916); Uncharacterized protein (F13D11.3, Q19388); CDP-diacylglycerol--glycerol-3-phosphate 3-phosphatidyltransferase (pgs-1, Q9BL79); Phosphatidate cytidylyltransferase (cdgs-1, P53439); Putative 1-acyl-sn-glycerol-3-phosphate acyltransferase acl-1 (acl-1, Q93841); Probable glycerol-3-phosphate acyltransferase, mitochondrial (acl-6, Q22949)

Metabolites:
CDP-DG(14:0/18:2(9Z,12Z)); CDP-DG(18:3(6Z,9Z,12Z)/18:3(6Z,9Z,12Z)); CL(14:0/18:2(9Z,12Z)/18:3(6Z,9Z,12Z)/18:3(6Z,9Z,12Z)); Coenzyme A; Cytidine monophosphate; Cytidine triphosphate; Dihydroxyacetone phosphate; Glycerol 3-phosphate; Hydrogen Ion; LPA(14:0/0:0); Linoleoyl-CoA; NAD; NADH; PA(14:0/18:2(9Z,12Z)); PG(14:0/18:2(9Z,12Z)); PGP(14:0/18:2(9Z,12Z)); Phosphate; Pyrophosphate; Tetradecanoyl-CoA; Water

References:
PMID 22409430, PMID 28978773, PMID 26121959